Histidine metabolism in Salmonella enterica subsp enterica serovar Montevideo str 609460
Subsystem of AGORA2 Salmonella enterica subsp enterica serovar Montevideo str 609460, a genome-scale metabolic model of Salmonella enterica subsp enterica serovar Montevideo str 609460, version 2.01. It holds 19 reactions and 26 genes.

reaction | equation | compartment | EC | gene rule | PMID
ATP phosphoribosyltransferase | ATP + 5-Phospho-alpha-D-ribose 1-diphosphate → Diphosphate + 1-(5-Phosphoribosyl)-ATP | cytosol | 2.4.2.17 | 859198.4.2841_1.peg | -
phosphoribosyl-ATP pyrophosphatase | H2O + 1-(5-Phosphoribosyl)-ATP → H+ + Diphosphate + 1-(5-Phosphoribosyl)-AMP | cytosol | 3.6.1.31 | 859198.4.2848_5_4.peg | -
phosphoribosyl-AMP cyclohydrolase | H2O + 1-(5-Phosphoribosyl)-AMP → 1-(5-Phosphoribosyl)-5-[(5-phosphoribosylamino)methylideneamino]imidazole-4-carboxamide | cytosol | 3.5.4.19 | 859198.4.2848_5_4.peg | -
1-(5-phosphoribosyl)-5-[(5-phosphoribosylamino)methylideneamino)imidazole-4-carboxamide isomerase | 1-(5-Phosphoribosyl)-5-[(5-phosphoribosylamino)methylideneamino]imidazole-4-carboxamide ⇌ 5-[(5-phospho-1-deoxyribulos-1-ylamino)methylideneamino]-1-(5-phosphoribosyl)imidazole-4-carboxamide | cytosol | 5.3.1.16 | 859198.4.2846_6.peg | -
Imidazole-glycerol-3-phosphate synthase | L-glutamine + 5-[(5-phospho-1-deoxyribulos-1-ylamino)methylideneamino]-1-(5-phosphoribosyl)imidazole-4-carboxamide → 5-Amino-1-(5-Phospho-D-ribosyl)imidazole-4-carboxamide + D-erythro-1-(Imidazol-4-yl)glycerol 3-phosphate + L-glutamate + H+ | cytosol | 2.4.2.- | 859198.4.2845_7.peg | -
imidazoleglycerol-phosphate dehydratase | D-erythro-1-(Imidazol-4-yl)glycerol 3-phosphate → H2O + 3-(Imidazol-4-yl)-2-oxopropyl phosphate | cytosol | 4.2.1.19 | 859198.4.2844_11_8.peg | -
Histidinol-phosphate aminotransferase (EC 2.6.1.9) | 2-Oxoglutarate + L-Histidinol phosphate ⇌ L-glutamate + 3-(Imidazol-4-yl)-2-oxopropyl phosphate | cytosol | 2.6.1.9 | 859198.4.2843_9.peg | -
histidinol-phosphatase | H2O + L-Histidinol phosphate → L-Histidinol + phosphate | cytosol | 3.1.3.15 | 859198.4.2844_11_8.peg | -
histidinol dehydrogenase | H2O + L-Histidinol + 2 NAD+ → 3 H+ + L-histidine + 2 NADH | cytosol | 1.1.1.23 | 859198.4.2842_15.peg | -
Histidase | L-histidine → Ammonium + Urocanate | cytosol | 4.3.1.3 | WP_001092486.1 or SEEM460_RS38655 | -
Urocanase | H2O + Urocanate → 4-Imidazolone-5-propanoate | cytosol | 4.2.1.49 | SEEM460_RS38660 or WP_001115217.1 | -
Imidazolonepropionase | 4-Imidazolone-5-propanoate + H2O → N-Formimidoyl-L-glutamate + H+ | cytosol | 3.5.2.7 | WP_001249491.1 or SEEM460_RS38675 | -
formimidoylglutamase | N-Formimidoyl-L-glutamate + H2O + H+ → Formamide + L-glutamate | cytosol | 3.5.3.8 | SEEM460_RS38670 or SEEM460_RS38195 | -
Histidine Decarboxylase | H+ + L-histidine → CO2 + Histamine | cytosol | 4.1.1.22, 4.1.1.28 | WP_001005549.1 or SEEM460_RS45205 | -
L-histidinol:NAD+ oxidoreductase | L-Histidinol + NAD+ ⇌ H+ + L-Histidinal + NADH | cytosol | - | (WP_000009610.1 or SEEM460_RS37060) or (SEEM460_RS37060 or WP_000009610.1) | -
L-histidinal:NAD+ oxidoreductase | H2O + L-Histidinal + NAD+ → 2 H+ + L-histidine + NADH | cytosol | - | (WP_000009610.1 or SEEM460_RS37060) or (SEEM460_RS37060 or WP_000009610.1) | -
Imidazole Acetaldeyde Dehydrogenase | H2O + imidazole-4-acetaldehyde + NAD+ → 2 H+ + imidazol-4-ylacetate + NADH | cytosol | 1.2.1.3 | WP_031624344.1 or WP_000153505.1 or WP_000183988.1 or SEEM460_RS36115 | -
iad[c] amidohydrolase | H2O + Indole-3-acetamide → indole-3-acetate + Ammonium | cytosol | 3.5.1.4 | SEEM460_RS32150 | -
N-Formyl-L-aspartate amidohydrolase | H2O + N-Formyl-L-aspartate ⇌ L-aspartate + Formate | cytosol | - | SEEM460_RS31185 or WP_071585786.1 | -